One subsystem of KBase model GCF_900078695.1, a genome-scale metabolic model of Bordetella trematum: 36 reactions and 89 genes.
The model file names no subsystems; reactions are grouped by the subsystem or pathway that their identifiers have in BiGG, VMH, KEGG or MetaCyc, so a group may be only a fragment of its pathway.

- H2O [cytosol] + ATP [cytosol] + Cbl [extracellular space] -> ADP [cytosol] + Phosphate [cytosol] + H+ [cytosol] + Cbl [cytosol]. Cob(1)alamin transport via ABC system (EC 3.6.3.33), encoded by A6744_RS03995 and A6744_RS10740 and A6744_RS03990 and A6744_RS10735 and A6744_RS00975.
- Phosphoenolpyruvate [cytosol] + GLUM [extracellular space] <-> Pyruvate [cytosol] + D-Glucosamine phosphate [cytosol]. D-glucosamine transport via PEP:Pyr PTS, encoded by A6744_RS13455.
- Phosphoenolpyruvate [cytosol] + D-Fructose [extracellular space] <-> Pyruvate [cytosol] + D-fructose-1-phosphate [cytosol]. D-fructose transport via PEP:Pyr PTS, encoded by A6744_RS13455.
- Phosphoenolpyruvate [cytosol] + D-Mannitol [extracellular space] <-> Pyruvate [cytosol] + D-mannitol-1-phosphate [cytosol]. mannitol transport via PEP:Pyr PTS, encoded by A6744_RS13455.
- Phosphoenolpyruvate [cytosol] + Maltose [extracellular space] <-> Pyruvate [cytosol] + maltose-6-phosphate [cytosol]. maltose transport via PEP:Pyr PTS, encoded by A6744_RS13455.
- Phosphoenolpyruvate [cytosol] + Sucrose [extracellular space] <-> Pyruvate [cytosol] + 6-Phosphosucrose [cytosol]. sucrose transport via PEP:Pyr PTS, encoded by A6744_RS13455.
- Phosphoenolpyruvate [cytosol] + Dulcose [extracellular space] <-> Pyruvate [cytosol] + Galactitol 1-phosphate [cytosol]. Galactitol transport via PEP:Pyr PTS, encoded by A6744_RS13455.
- Phosphoenolpyruvate [cytosol] + N-Acetyl-D-glucosamine [extracellular space] <-> Pyruvate [cytosol] + N-Acetyl-D-glucosamine 6-phosphate [cytosol]. N-Acetyl-D-glucosamine transport via PEP:Pyr PTS, encoded by A6744_RS13455.
- Phosphoenolpyruvate [cytosol] + Ursin [extracellular space] <-> Pyruvate [cytosol] + Arbutin-6P [cytosol]. arbutin transport via PEP:Pyr PTS, encoded by A6744_RS13455.
- Phosphoenolpyruvate [cytosol] + Sorbitol [extracellular space] <-> Pyruvate [cytosol] + Sorbitol 6-phosphate [cytosol]. D-sorbitol transport via PEP:Pyr PTS, encoded by A6744_RS13455.
- Phosphoenolpyruvate [cytosol] + D-Mannose [extracellular space] <-> Pyruvate [cytosol] + D-mannose-6-phosphate [cytosol]. D-mannose transport via PEP:Pyr PTS, encoded by A6744_RS13445 and A6744_RS13455.
- D-Glucose [extracellular space] + Phosphoenolpyruvate [cytosol] <-> Pyruvate [cytosol] + D-glucose-6-phosphate [cytosol]. D-glucose transport via PEP:Pyr PTS, encoded by A6744_RS13455.
- Phosphoenolpyruvate [cytosol] + TRHL [extracellular space] <-> Pyruvate [cytosol] + Trehalose 6-phosphate [cytosol]. trehalose transport via PEP:Pyr PTS, encoded by A6744_RS13455.
- H2O [cytosol] + ATP [cytosol] + Glycerol-3-phosphate [extracellular space] -> ADP [cytosol] + Phosphate [cytosol] + H+ [cytosol] + Glycerol-3-phosphate [cytosol]. ATP phosphohydrolase (glycerol-3-phosphate-importing) (EC 3.6.3.20, 7.6.2.j), encoded by (A6744_RS15725 and A6744_RS03910) or (A6744_RS05565 and A6744_RS19880 and A6744_RS15740 and A6744_RS07795) or A6744_RS15730 or A6744_RS15735.
- L-Glutamate [extracellular space] + Na+ [extracellular space] <-> L-Glutamate [cytosol] + Na+ [cytosol]. Na+/glutamate symport, encoded by A6744_RS10885 or A6744_RS09965.
- H2O [cytosol] + ATP [cytosol] + L-Leucine [extracellular space] -> ADP [cytosol] + Phosphate [cytosol] + H+ [cytosol] + L-Leucine [cytosol]. nonpolar-amino-acid-transporting ATPase (EC 3.6.3.22), encoded by (A6744_RS15655 and A6744_RS09930 and A6744_RS12445 and A6744_RS07395 and A6744_RS12470 and A6744_RS06235 and A6744_RS08285 and A6744_RS15775) or (A6744_RS09950 and A6744_RS15755 and A6744_RS15720) or (A6744_RS07405 and A6744_RS12455 and A6744_RS15765 and A6744_RS08275 and A6744_RS09940 and A6744_RS07055 and A6744_RS06225 and A6744_RS15645) or (A6744_RS15650 and A6744_RS07065 and A6744_RS15770 and A6744_RS07400 and A6744_RS08280 and A6744_RS09935) or (A6744_RS09945 and A6744_RS03720 and A6744_RS12460 and A6744_RS07410 and A6744_RS06230 and A6744_RS07060 and A6744_RS12435 and A6744_RS15760 and A6744_RS15640).
- L-Arginine [extracellular space] + Ornithine [cytosol] <-> L-Arginine [cytosol] + Ornithine [extracellular space]. arginine/ornithine antiporter, encoded by A6744_RS03300 and A6744_RS03290.
- H2O [cytosol] + ATP [cytosol] + L-Methionine [extracellular space] -> ADP [cytosol] + Phosphate [cytosol] + L-Methionine [cytosol] + H+ [cytosol]. nonpolar-amino-acid-transporting ATPase (EC 3.6.3.22), encoded by A6744_RS12940 and A6744_RS00895 and A6744_RS04305 and A6744_RS15810 and A6744_RS02535 and A6744_RS02530 and A6744_RS12945 and A6744_RS16110.
- H2O [cytosol] + ATP [cytosol] + ethanesulfonate [extracellular space] -> ADP [cytosol] + Phosphate [cytosol] + H+ [cytosol] + ethanesulfonate [cytosol]. ethanesulfonate transport via ABC system, encoded by A6744_RS10020 and A6744_RS11070 and A6744_RS16290.
- H2O [cytosol] + ATP [cytosol] + Taurine [extracellular space] -> ADP [cytosol] + Phosphate [cytosol] + H+ [cytosol] + Taurine [cytosol]. ATP phosphohydrolase (taurine-importing) (EC 3.6.3.36, 3.A.1.17.-), encoded by (A6744_RS10020 and A6744_RS11070 and A6744_RS16290) or A6744_RS16295 or A6744_RS05915 or A6744_RS05920 or A6744_RS05910.
- H2O [cytosol] + ATP [cytosol] + Spermidine [extracellular space] -> ADP [cytosol] + Phosphate [cytosol] + H+ [cytosol] + Spermidine [cytosol]. spermidine transport via ABC system (EC 3.6.3.31), encoded by A6744_RS07810 and A6744_RS05550 and A6744_RS18660 and A6744_RS07955 and A6744_RS07950 and A6744_RS18650 and A6744_RS07945 and A6744_RS07940 and A6744_RS18655.
- H2O [cytosol] + ATP [cytosol] + D-Methionine [extracellular space] -> ADP [cytosol] + Phosphate [cytosol] + H+ [cytosol] + D-Methionine [cytosol]. D-methionine transport via ABC system (EC 7.4.2.j), encoded by A6744_RS12940 and A6744_RS00895 and A6744_RS04305 and A6744_RS15810 and A6744_RS02535 and A6744_RS02530 and A6744_RS12945 and A6744_RS16110.
- H2O [cytosol] + ATP [cytosol] + Putrescine [extracellular space] -> ADP [cytosol] + Phosphate [cytosol] + H+ [cytosol] + Putrescine [cytosol]. putrescine transport via ABC system (EC 3.6.3.31), encoded by A6744_RS07810 and A6744_RS05550 and A6744_RS18660 and A6744_RS07955 and A6744_RS07950 and A6744_RS07945 and A6744_RS18650 and A6744_RS07940 and A6744_RS18655.
- H2O [cytosol] + ATP [cytosol] + L-Aspartate [extracellular space] -> ADP [cytosol] + Phosphate [cytosol] + L-Aspartate [cytosol] + H+ [cytosol]. ATP phosphohydrolase (polar-amino-acid-importing) (EC 3.6.3.21), encoded by A6744_RS11475 and A6744_RS03925 and A6744_RS07525 and A6744_RS11465 and A6744_RS07520 and A6744_RS07100 and A6744_RS07535 and A6744_RS03915 and A6744_RS07530.
- H+ [extracellular space] + Acetoacetate [extracellular space] <-> H+ [cytosol] + Acetoacetate [cytosol]. acetoacetate transport via proton symport, encoded by A6744_RS13720 and A6744_RS07665.
- H+ [extracellular space] + Butyrate [extracellular space] <-> H+ [cytosol] + Butyrate [cytosol]. Butyrate transport via proton symport, reversible, encoded by A6744_RS13720 and A6744_RS07665.
- H2O [cytosol] + ATP [cytosol] + L-Glutamate [extracellular space] -> ADP [cytosol] + Phosphate [cytosol] + L-Glutamate [cytosol] + H+ [cytosol]. ATP phosphohydrolase (polar-amino-acid-importing) (EC 3.6.3.21), encoded by A6744_RS11475 and A6744_RS03925 and A6744_RS07525 and A6744_RS11465 and A6744_RS07520 and A6744_RS07535 and A6744_RS07100 and A6744_RS03915 and A6744_RS07530.
- H2O [cytosol] + ATP [cytosol] + Isethionate [extracellular space] -> ADP [cytosol] + Phosphate [cytosol] + H+ [cytosol] + Isethionate [cytosol]. Isethionate transport via ABC system, encoded by A6744_RS10020 and A6744_RS11070 and A6744_RS16290.
- H2O [cytosol] + ATP [cytosol] + butanesulfonate [extracellular space] -> ADP [cytosol] + Phosphate [cytosol] + H+ [cytosol] + butanesulfonate [cytosol]. butanesulfonate transport via ABC system, encoded by A6744_RS10020 and A6744_RS11070 and A6744_RS16290.
- H2O [cytosol] + ATP [cytosol] + BET [extracellular space] -> ADP [cytosol] + Phosphate [cytosol] + H+ [cytosol] + BET [cytosol]. Glycine betaine transport via ABC system (EC 3.A.1.12.-), encoded by A6744_RS20560.
- H2O [cytosol] + ATP [cytosol] + L-Proline [extracellular space] -> ADP [cytosol] + Phosphate [cytosol] + H+ [cytosol] + L-Proline [cytosol]. nonpolar-amino-acid-transporting ATPase (EC 3.6.3.22), encoded by A6744_RS20560.
- H2O [cytosol] + ATP [cytosol] + Sulfoacetate [extracellular space] -> ADP [cytosol] + Phosphate [cytosol] + H+ [cytosol] + Sulfoacetate [cytosol]. sulfoacetate transport via ABC system, encoded by A6744_RS10020 and A6744_RS11070 and A6744_RS16290.
- H2O [cytosol] + ATP [cytosol] + L-Isoleucine [extracellular space] -> ADP [cytosol] + Phosphate [cytosol] + H+ [cytosol] + L-Isoleucine [cytosol]. nonpolar-amino-acid-transporting ATPase (EC 3.6.3.22), encoded by (A6744_RS15655 and A6744_RS09930 and A6744_RS12445 and A6744_RS07395 and A6744_RS12470 and A6744_RS06235 and A6744_RS08285 and A6744_RS15775) or (A6744_RS09950 and A6744_RS15755 and A6744_RS15720) or (A6744_RS07405 and A6744_RS15765 and A6744_RS12455 and A6744_RS08275 and A6744_RS09940 and A6744_RS07055 and A6744_RS06225 and A6744_RS15645) or (A6744_RS15650 and A6744_RS07065 and A6744_RS15770 and A6744_RS07400 and A6744_RS08280 and A6744_RS09935) or (A6744_RS09945 and A6744_RS03720 and A6744_RS12460 and A6744_RS06230 and A6744_RS07410 and A6744_RS07060 and A6744_RS12435 and A6744_RS15760 and A6744_RS15640).
- H2O [cytosol] + ATP [cytosol] + methanesulfonate [extracellular space] -> ADP [cytosol] + Phosphate [cytosol] + H+ [cytosol] + methanesulfonate [cytosol]. methanesulfonate transport via ABC system, encoded by A6744_RS10020 and A6744_RS11070 and A6744_RS16290.
- H2O [cytosol] + ATP [cytosol] + L-Valine [extracellular space] -> ADP [cytosol] + Phosphate [cytosol] + H+ [cytosol] + L-Valine [cytosol]. nonpolar-amino-acid-transporting ATPase (EC 3.6.3.22), encoded by (A6744_RS15655 and A6744_RS09930 and A6744_RS12445 and A6744_RS07395 and A6744_RS12470 and A6744_RS06235 and A6744_RS08285 and A6744_RS15775) or (A6744_RS09950 and A6744_RS15755 and A6744_RS15720) or (A6744_RS07405 and A6744_RS15765 and A6744_RS12455 and A6744_RS08275 and A6744_RS07055 and A6744_RS09940 and A6744_RS06225 and A6744_RS15645) or (A6744_RS15650 and A6744_RS07065 and A6744_RS15770 and A6744_RS07400 and A6744_RS08280 and A6744_RS09935) or (A6744_RS09945 and A6744_RS03720 and A6744_RS12460 and A6744_RS06230 and A6744_RS07410 and A6744_RS07060 and A6744_RS12435 and A6744_RS15760 and A6744_RS15640).
- Mn2+ [extracellular space] + H+ [extracellular space] -> Mn2+ [cytosol] + H+ [cytosol]. manganese transport in via proton symport (EC 2.A.55.-.-), no gene assigned.

Subsystem: Transport, Inner Membrane